Lightreactions in an organism or community that the file does not name (part 1 of 12)
Subsystem of Model Exported from COBRA Toolbox (emilpaulitz/PCM), a genome-scale metabolic model of an organism or community that the file does not name. It holds 7 reactions and 102 genes.

1. ATP phosphohydrolase, EC 3.6.1.5, 3.6.1.8, 3.6.1.15, 3.6.1.-, 7.1.2.2
   H2O, water + Adenosine 5-triphosphate -> Adenosine 5-diphosphate + Orthophosphate + H+, proton  (chloroplast)
   Genes: ATZin9_1G28430 and ATZin9_5G64330

2. ATPase_h, EC 3.6.3.14
   Adenosine 5-diphosphate [chloroplast] + Orthophosphate [chloroplast] + 4 H+, proton [thylakoidLumen] <-> H2O, water [chloroplast] + Adenosine 5-triphosphate [chloroplast] + 3 H+, proton [chloroplast]
   Genes: (ATZin9_CG10670 and ATZin9_CG10730 and ATZin9_CG11110 and ATZin9_CG11120 and ATZin9_CG11130 and AtCg00130) or (ATZin9_CG10660 and ATZin9_CG10740 and ATZin9_CG11110 and ATZin9_CG11120 and ATZin9_CG11130 and AtCg00130) or (ATZin9_CG10610 and ATZin9_CG10730 and ATZin9_CG11110 and ATZin9_CG11120 and ATZin9_CG11130 and AtCg00130) or (ATZin9_CG10600 and ATZin9_CG10740 and ATZin9_CG11110 and ATZin9_CG11120 and ATZin9_CG11130 and AtCg00130) or (ATZin9_CG10660 and ATZin9_CG10670 and ATZin9_CG11110 and ATZin9_CG11120 and ATZin9_CG11130 and AtCg00130) or (ATZin9_CG10610 and ATZin9_CG10660 and ATZin9_CG11110 and ATZin9_CG11120 and ATZin9_CG11130 and AtCg00130) or (ATZin9_CG10600 and ATZin9_CG10670 and ATZin9_CG11110 and ATZin9_CG11120 and ATZin9_CG11130 and AtCg00130) or (ATZin9_CG10490 and ATZin9_CG10730 and ATZin9_CG11110 and ATZin9_CG11120 and ATZin9_CG11130 and AtCg00130) or (ATZin9_CG10480 and ATZin9_CG10740 and ATZin9_CG11110 and ATZin9_CG11120 and ATZin9_CG11130 and AtCg00130) or (ATZin9_CG10600 and ATZin9_CG10610 and ATZin9_CG11110 and ATZin9_CG11120 and ATZin9_CG11130 and AtCg00130) or (ATZin9_CG10490 and ATZin9_CG10660 and ATZin9_CG11110 and ATZin9_CG11120 and ATZin9_CG11130 and AtCg00130) or (ATZin9_CG10480 and ATZin9_CG10670 and ATZin9_CG11110 and ATZin9_CG11120 and ATZin9_CG11130 and AtCg00130) or (ATZin9_CG10490 and ATZin9_CG10600 and ATZin9_CG11110 and ATZin9_CG11120 and ATZin9_CG11130 and AtCg00130) or (ATZin9_CG10480 and ATZin9_CG10610 and ATZin9_CG11110 and ATZin9_CG11120 and ATZin9_CG11130 and AtCg00130) or (ATZin9_CG10270 and ATZin9_CG10730 and ATZin9_CG11110 and ATZin9_CG11120 and ATZin9_CG11130 and AtCg00130) or (ATZin9_CG10260 and ATZin9_CG10740 and ATZin9_CG11110 and ATZin9_CG11120 and ATZin9_CG11130 and AtCg00130) or (ATZin9_CG10480 and ATZin9_CG10490 and ATZin9_CG11110 and ATZin9_CG11120 and ATZin9_CG11130 and AtCg00130) or (ATZin9_CG10270 and ATZin9_CG10660 and ATZin9_CG11110 and ATZin9_CG11120 and ATZin9_CG11130 and AtCg00130) or (ATZin9_CG10260 and ATZin9_CG10670 and ATZin9_CG11110 and ATZin9_CG11120 and ATZin9_CG11130 and AtCg00130) or (ATZin9_CG10270 and ATZin9_CG10600 and ATZin9_CG11110 and ATZin9_CG11120 and ATZin9_CG11130 and AtCg00130) or (ATZin9_CG10260 and ATZin9_CG10610 and ATZin9_CG11110 and ATZin9_CG11120 and ATZin9_CG11130 and AtCg00130) or (ATZin9_CG10270 and ATZin9_CG10480 and ATZin9_CG11110 and ATZin9_CG11120 and ATZin9_CG11130 and AtCg00130) or (ATZin9_CG10260 and ATZin9_CG10490 and ATZin9_CG11110 and ATZin9_CG11120 and ATZin9_CG11130 and AtCg00130) or (ATZin9_CG10260 and ATZin9_CG10270 and ATZin9_CG11110 and ATZin9_CG11120 and ATZin9_CG11130 and AtCg00130) or (ATZin9_CG10160 and ATZin9_CG10730 and ATZin9_CG10740 and ATZin9_CG11120 and ATZin9_CG11130 and AtCg00130) or (ATZin9_CG10150 and ATZin9_CG10730 and ATZin9_CG10740 and ATZin9_CG11110 and ATZin9_CG11120 and AtCg00130) or (ATZin9_CG10160 and ATZin9_CG10670 and ATZin9_CG10730 and ATZin9_CG11120 and ATZin9_CG11130 and AtCg00130) or (ATZin9_CG10160 and ATZin9_CG10660 and ATZin9_CG10740 and ATZin9_CG11120 and ATZin9_CG11130 and AtCg00130) or (ATZin9_CG10150 and ATZin9_CG10670 and ATZin9_CG10730 and ATZin9_CG11110 and ATZin9_CG11120 and AtCg00130) or (ATZin9_CG10150 and ATZin9_CG10660 and ATZin9_CG10740 and ATZin9_CG11110 and ATZin9_CG11120 and AtCg00130) or (ATZin9_CG10060 and ATZin9_CG10730 and ATZin9_CG10740 and ATZin9_CG11120 and ATZin9_CG11130 and AtCg00130) or (ATZin9_CG10160 and ATZin9_CG10610 and ATZin9_CG10730 and ATZin9_CG11120 and ATZin9_CG11130 and AtCg00130) or (ATZin9_CG10160 and ATZin9_CG10600 and ATZin9_CG10740 and ATZin9_CG11120 and ATZin9_CG11130 and AtCg00130) or (ATZin9_CG10050 and ATZin9_CG10730 and ATZin9_CG10740 and ATZin9_CG11110 and ATZin9_CG11120 and AtCg00130) or (ATZin9_CG10160 and ATZin9_CG10660 and ATZin9_CG10670 and ATZin9_CG11120 and ATZin9_CG11130 and AtCg00130) or (ATZin9_CG10150 and ATZin9_CG10610 and ATZin9_CG10730 and ATZin9_CG11110 and ATZin9_CG11120 and AtCg00130) or (ATZin9_CG10150 and ATZin9_CG10600 and ATZin9_CG10740 and ATZin9_CG11110 and ATZin9_CG11120 and AtCg00130) or (ATZin9_CG10150 and ATZin9_CG10660 and ATZin9_CG10670 and ATZin9_CG11110 and ATZin9_CG11120 and AtCg00130) or (ATZin9_CG10060 and ATZin9_CG10670 and ATZin9_CG10730 and ATZin9_CG11120 and ATZin9_CG11130 and AtCg00130) or (ATZin9_CG10060 and ATZin9_CG10660 and ATZin9_CG10740 and ATZin9_CG11120 and ATZin9_CG11130 and AtCg00130) or (ATZin9_CG10160 and ATZin9_CG10610 and ATZin9_CG10660 and ATZin9_CG11120 and ATZin9_CG11130 and AtCg00130) or (ATZin9_CG10160 and ATZin9_CG10600 and ATZin9_CG10670 and ATZin9_CG11120 and ATZin9_CG11130 and AtCg00130) or (ATZin9_CG10050 and ATZin9_CG10670 and ATZin9_CG10730 and ATZin9_CG11110 and ATZin9_CG11120 and AtCg00130) or (ATZin9_CG10050 and ATZin9_CG10660 and ATZin9_CG10740 and ATZin9_CG11110 and ATZin9_CG11120 and AtCg00130) or (ATZin9_CG10150 and ATZin9_CG10610 and ATZin9_CG10660 and ATZin9_CG11110 and ATZin9_CG11120 and AtCg00130) or (ATZin9_CG10150 and ATZin9_CG10600 and ATZin9_CG10670 and ATZin9_CG11110 and ATZin9_CG11120 and AtCg00130) or (ATZin9_CG10060 and ATZin9_CG10610 and ATZin9_CG10730 and ATZin9_CG11120 and ATZin9_CG11130 and AtCg00130) or (ATZin9_CG10060 and ATZin9_CG10600 and ATZin9_CG10740 and ATZin9_CG11120 and ATZin9_CG11130 and AtCg00130) or (ATZin9_CG10060 and ATZin9_CG10660 and ATZin9_CG10670 and ATZin9_CG11120 and ATZin9_CG11130 and AtCg00130) or (ATZin9_CG10160 and ATZin9_CG10490 and ATZin9_CG10730 and ATZin9_CG11120 and ATZin9_CG11130 and AtCg00130) or (ATZin9_CG10160 and ATZin9_CG10480 and ATZin9_CG10740 and ATZin9_CG11120 and ATZin9_CG11130 and AtCg00130) or (ATZin9_CG10160 and ATZin9_CG10600 and ATZin9_CG10610 and ATZin9_CG11120 and ATZin9_CG11130 and AtCg00130) or (ATZin9_CG10050 and ATZin9_CG10610 and ATZin9_CG10730 and ATZin9_CG11110 and ATZin9_CG11120 and AtCg00130) or (ATZin9_CG10050 and ATZin9_CG10600 and ATZin9_CG10740 and ATZin9_CG11110 and ATZin9_CG11120 and AtCg00130) or (ATZin9_CG10050 and ATZin9_CG10660 and ATZin9_CG10670 and ATZin9_CG11110 and ATZin9_CG11120 and AtCg00130) or (ATZin9_CG10150 and ATZin9_CG10490 and ATZin9_CG10730 and ATZin9_CG11110 and ATZin9_CG11120 and AtCg00130) or (ATZin9_CG10150 and ATZin9_CG10480 and ATZin9_CG10740 and ATZin9_CG11110 and ATZin9_CG11120 and AtCg00130) or (ATZin9_CG10150 and ATZin9_CG10600 and ATZin9_CG10610 and ATZin9_CG11110 and ATZin9_CG11120 and AtCg00130) or (ATZin9_CG10060 and ATZin9_CG10610 and ATZin9_CG10660 and ATZin9_CG11120 and ATZin9_CG11130 and AtCg00130) or (ATZin9_CG10060 and ATZin9_CG10600 and ATZin9_CG10670 and ATZin9_CG11120 and ATZin9_CG11130 and AtCg00130) or (ATZin9_CG10160 and ATZin9_CG10490 and ATZin9_CG10660 and ATZin9_CG11120 and ATZin9_CG11130 and AtCg00130) or (ATZin9_CG10160 and ATZin9_CG10480 and ATZin9_CG10670 and ATZin9_CG11120 and ATZin9_CG11130 and AtCg00130) or (ATZin9_CG10050 and ATZin9_CG10610 and ATZin9_CG10660 and ATZin9_CG11110 and ATZin9_CG11120 and AtCg00130) or (ATZin9_CG10050 and ATZin9_CG10600 and ATZin9_CG10670 and ATZin9_CG11110 and ATZin9_CG11120 and AtCg00130) or (ATZin9_CG10150 and ATZin9_CG10490 and ATZin9_CG10660 and ATZin9_CG11110 and ATZin9_CG11120 and AtCg00130) or (ATZin9_CG10150 and ATZin9_CG10480 and ATZin9_CG10670 and ATZin9_CG11110 and ATZin9_CG11120 and AtCg00130) or (ATZin9_CG10060 and ATZin9_CG10490 and ATZin9_CG10730 and ATZin9_CG11120 and ATZin9_CG11130 and AtCg00130) or (ATZin9_CG10060 and ATZin9_CG10480 and ATZin9_CG10740 and ATZin9_CG11120 and ATZin9_CG11130 and AtCg00130) or (ATZin9_CG10060 and ATZin9_CG10600 and ATZin9_CG10610 and ATZin9_CG11120 and ATZin9_CG11130 and AtCg00130) or (ATZin9_CG10160 and ATZin9_CG10490 and ATZin9_CG10600 and ATZin9_CG11120 and ATZin9_CG11130 and AtCg00130) or (ATZin9_CG10160 and ATZin9_CG10480 and ATZin9_CG10610 and ATZin9_CG11120 and ATZin9_CG11130 and AtCg00130) or (ATZin9_CG10050 and ATZin9_CG10490 and ATZin9_CG10730 and ATZin9_CG11110 and ATZin9_CG11120 and AtCg00130) or (ATZin9_CG10050 and ATZin9_CG10480 and ATZin9_CG10740 and ATZin9_CG11110 and ATZin9_CG11120 and AtCg00130) or (ATZin9_CG10050 and ATZin9_CG10600 and ATZin9_CG10610 and ATZin9_CG11110 and ATZin9_CG11120 and AtCg00130) or (ATZin9_CG10150 and ATZin9_CG10490 and ATZin9_CG10600 and ATZin9_CG11110 and ATZin9_CG11120 and AtCg00130) or (ATZin9_CG10150 and ATZin9_CG10480 and ATZin9_CG10610 and ATZin9_CG11110 and ATZin9_CG11120 and AtCg00130) or (ATZin9_CG10060 and ATZin9_CG10490 and ATZin9_CG10660 and ATZin9_CG11120 and ATZin9_CG11130 and AtCg00130) or (ATZin9_CG10060 and ATZin9_CG10480 and ATZin9_CG10670 and ATZin9_CG11120 and ATZin9_CG11130 and AtCg00130) or (ATZin9_CG10050 and ATZin9_CG10490 and ATZin9_CG10660 and ATZin9_CG11110 and ATZin9_CG11120 and AtCg00130) or (ATZin9_CG10050 and ATZin9_CG10480 and ATZin9_CG10670 and ATZin9_CG11110 and ATZin9_CG11120 and AtCg00130) or (ATZin9_CG10160 and ATZin9_CG10270 and ATZin9_CG10730 and ATZin9_CG11120 and ATZin9_CG11130 and AtCg00130) or (ATZin9_CG10160 and ATZin9_CG10260 and ATZin9_CG10740 and ATZin9_CG11120 and ATZin9_CG11130 and AtCg00130) or (ATZin9_CG10060 and ATZin9_CG10490 and ATZin9_CG10600 and ATZin9_CG11120 and ATZin9_CG11130 and AtCg00130) or (ATZin9_CG10060 and ATZin9_CG10480 and ATZin9_CG10610 and ATZin9_CG11120 and ATZin9_CG11130 and AtCg00130) or (ATZin9_CG10160 and ATZin9_CG10480 and ATZin9_CG10490 and ATZin9_CG11120 and ATZin9_CG11130 and AtCg00130) or (ATZin9_CG10150 and ATZin9_CG10270 and ATZin9_CG10730 and ATZin9_CG11110 and ATZin9_CG11120 and AtCg00130) or (ATZin9_CG10150 and ATZin9_CG10260 and ATZin9_CG10740 and ATZin9_CG11110 and ATZin9_CG11120 and AtCg00130) or (ATZin9_CG10050 and ATZin9_CG10490 and ATZin9_CG10600 and ATZin9_CG11110 and ATZin9_CG11120 and AtCg00130) or (ATZin9_CG10050 and ATZin9_CG10480 and ATZin9_CG10610 and ATZin9_CG11110 and ATZin9_CG11120 and AtCg00130) or (ATZin9_CG10150 and ATZin9_CG10480 and ATZin9_CG10490 and ATZin9_CG11110 and ATZin9_CG11120 and AtCg00130) or (ATZin9_CG10160 and ATZin9_CG10270 and ATZin9_CG10660 and ATZin9_CG11120 and ATZin9_CG11130 and AtCg00130) or (ATZin9_CG10160 and ATZin9_CG10260 and ATZin9_CG10670 and ATZin9_CG11120 and ATZin9_CG11130 and AtCg00130) or (ATZin9_CG10150 and ATZin9_CG10270 and ATZin9_CG10660 and ATZin9_CG11110 and ATZin9_CG11120 and AtCg00130) or (ATZin9_CG10150 and ATZin9_CG10260 and ATZin9_CG10670 and ATZin9_CG11110 and ATZin9_CG11120 and AtCg00130) or (ATZin9_CG10060 and ATZin9_CG10270 and ATZin9_CG10730 and ATZin9_CG11120 and ATZin9_CG11130 and AtCg00130) or (ATZin9_CG10060 and ATZin9_CG10260 and ATZin9_CG10740 and ATZin9_CG11120 and ATZin9_CG11130 and AtCg00130) or (ATZin9_CG10160 and ATZin9_CG10270 and ATZin9_CG10600 and ATZin9_CG11120 and ATZin9_CG11130 and AtCg00130) or (ATZin9_CG10160 and ATZin9_CG10260 and ATZin9_CG10610 and ATZin9_CG11120 and ATZin9_CG11130 and AtCg00130) or (ATZin9_CG10060 and ATZin9_CG10480 and ATZin9_CG10490 and ATZin9_CG11120 and ATZin9_CG11130 and AtCg00130) or (ATZin9_CG10050 and ATZin9_CG10270 and ATZin9_CG10730 and ATZin9_CG11110 and ATZin9_CG11120 and AtCg00130) or (ATZin9_CG10050 and ATZin9_CG10260 and ATZin9_CG10740 and ATZin9_CG11110 and ATZin9_CG11120 and AtCg00130) or (ATZin9_CG10150 and ATZin9_CG10270 and ATZin9_CG10600 and ATZin9_CG11110 and ATZin9_CG11120 and AtCg00130) or (ATZin9_CG10150 and ATZin9_CG10260 and ATZin9_CG10610 and ATZin9_CG11110 and ATZin9_CG11120 and AtCg00130) or (ATZin9_CG10050 and ATZin9_CG10480 and ATZin9_CG10490 and ATZin9_CG11110 and ATZin9_CG11120 and AtCg00130) or (ATZin9_CG10060 and ATZin9_CG10270 and ATZin9_CG10660 and ATZin9_CG11120 and ATZin9_CG11130 and AtCg00130) or (ATZin9_CG10060 and ATZin9_CG10260 and ATZin9_CG10670 and ATZin9_CG11120 and ATZin9_CG11130 and AtCg00130) or (ATZin9_CG10050 and ATZin9_CG10270 and ATZin9_CG10660 and ATZin9_CG11110 and ATZin9_CG11120 and AtCg00130) or (ATZin9_CG10050 and ATZin9_CG10260 and ATZin9_CG10670 and ATZin9_CG11110 and ATZin9_CG11120 and AtCg00130) or (ATZin9_CG10060 and ATZin9_CG10270 and ATZin9_CG10600 and ATZin9_CG11120 and ATZin9_CG11130 and AtCg00130) or (ATZin9_CG10060 and ATZin9_CG10260 and ATZin9_CG10610 and ATZin9_CG11120 and ATZin9_CG11130 and AtCg00130) or (ATZin9_CG10160 and ATZin9_CG10270 and ATZin9_CG10480 and ATZin9_CG11120 and ATZin9_CG11130 and AtCg00130) or (ATZin9_CG10160 and ATZin9_CG10260 and ATZin9_CG10490 and ATZin9_CG11120 and ATZin9_CG11130 and AtCg00130) or (ATZin9_CG10050 and ATZin9_CG10270 and ATZin9_CG10600 and ATZin9_CG11110 and ATZin9_CG11120 and AtCg00130) or (ATZin9_CG10050 and ATZin9_CG10260 and ATZin9_CG10610 and ATZin9_CG11110 and ATZin9_CG11120 and AtCg00130) or (ATZin9_CG10150 and ATZin9_CG10270 and ATZin9_CG10480 and ATZin9_CG11110 and ATZin9_CG11120 and AtCg00130) or (ATZin9_CG10150 and ATZin9_CG10260 and ATZin9_CG10490 and ATZin9_CG11110 and ATZin9_CG11120 and AtCg00130) or (ATZin9_CG10060 and ATZin9_CG10270 and ATZin9_CG10480 and ATZin9_CG11120 and ATZin9_CG11130 and AtCg00130) or (ATZin9_CG10060 and ATZin9_CG10260 and ATZin9_CG10490 and ATZin9_CG11120 and ATZin9_CG11130 and AtCg00130) or (ATZin9_CG10050 and ATZin9_CG10270 and ATZin9_CG10480 and ATZin9_CG11110 and ATZin9_CG11120 and AtCg00130) or (ATZin9_CG10050 and ATZin9_CG10260 and ATZin9_CG10490 and ATZin9_CG11110 and ATZin9_CG11120 and AtCg00130) or (ATZin9_CG10160 and ATZin9_CG10260 and ATZin9_CG10270 and ATZin9_CG11120 and ATZin9_CG11130 and AtCg00130) or (ATZin9_CG10150 and ATZin9_CG10260 and ATZin9_CG10270 and ATZin9_CG11110 and ATZin9_CG11120 and AtCg00130) or (ATZin9_CG10150 and ATZin9_CG10160 and ATZin9_CG10730 and ATZin9_CG10740 and ATZin9_CG11120 and AtCg00130) or (ATZin9_CG10060 and ATZin9_CG10260 and ATZin9_CG10270 and ATZin9_CG11120 and ATZin9_CG11130 and AtCg00130) or (ATZin9_CG10150 and ATZin9_CG10160 and ATZin9_CG10670 and ATZin9_CG10730 and ATZin9_CG11120 and AtCg00130) or (ATZin9_CG10150 and ATZin9_CG10160 and ATZin9_CG10660 and ATZin9_CG10740 and ATZin9_CG11120 and AtCg00130) or (ATZin9_CG10050 and ATZin9_CG10260 and ATZin9_CG10270 and ATZin9_CG11110 and ATZin9_CG11120 and AtCg00130) or (ATZin9_CG10060 and ATZin9_CG10150 and ATZin9_CG10730 and ATZin9_CG10740 and ATZin9_CG11120 and AtCg00130) or (ATZin9_CG10050 and ATZin9_CG10160 and ATZin9_CG10730 and ATZin9_CG10740 and ATZin9_CG11120 and AtCg00130) or (ATZin9_CG10150 and ATZin9_CG10160 and ATZin9_CG10610 and ATZin9_CG10730 and ATZin9_CG11120 and AtCg00130) or (ATZin9_CG10150 and ATZin9_CG10160 and ATZin9_CG10600 and ATZin9_CG10740 and ATZin9_CG11120 and AtCg00130) or (ATZin9_CG10150 and ATZin9_CG10160 and ATZin9_CG10660 and ATZin9_CG10670 and ATZin9_CG11120 and AtCg00130) or (ATZin9_CG10060 and ATZin9_CG10150 and ATZin9_CG10670 and ATZin9_CG10730 and ATZin9_CG11120 and AtCg00130) or (ATZin9_CG10060 and ATZin9_CG10150 and ATZin9_CG10660 and ATZin9_CG10740 and ATZin9_CG11120 and AtCg00130) or (ATZin9_CG10050 and ATZin9_CG10160 and ATZin9_CG10670 and ATZin9_CG10730 and ATZin9_CG11120 and AtCg00130) or (ATZin9_CG10050 and ATZin9_CG10160 and ATZin9_CG10660 and ATZin9_CG10740 and ATZin9_CG11120 and AtCg00130) or (ATZin9_CG10150 and ATZin9_CG10160 and ATZin9_CG10610 and ATZin9_CG10660 and ATZin9_CG11120 and AtCg00130) or (ATZin9_CG10150 and ATZin9_CG10160 and ATZin9_CG10600 and ATZin9_CG10670 and ATZin9_CG11120 and AtCg00130) or (ATZin9_CG10050 and ATZin9_CG10060 and ATZin9_CG10730 and ATZin9_CG10740 and ATZin9_CG11120 and AtCg00130) or (ATZin9_CG10060 and ATZin9_CG10150 and ATZin9_CG10610 and ATZin9_CG10730 and ATZin9_CG11120 and AtCg00130) or (ATZin9_CG10060 and ATZin9_CG10150 and ATZin9_CG10600 and ATZin9_CG10740 and ATZin9_CG11120 and AtCg00130) or (ATZin9_CG10050 and ATZin9_CG10160 and ATZin9_CG10610 and ATZin9_CG10730 and ATZin9_CG11120 and AtCg00130) or (ATZin9_CG10050 and ATZin9_CG10160 and ATZin9_CG10600 and ATZin9_CG10740 and ATZin9_CG11120 and AtCg00130) or (ATZin9_CG10060 and ATZin9_CG10150 and ATZin9_CG10660 and ATZin9_CG10670 and ATZin9_CG11120 and AtCg00130) or (ATZin9_CG10050 and ATZin9_CG10160 and ATZin9_CG10660 and ATZin9_CG10670 and ATZin9_CG11120 and AtCg00130) or (ATZin9_CG10150 and ATZin9_CG10160 and ATZin9_CG10490 and ATZin9_CG10730 and ATZin9_CG11120 and AtCg00130) or (ATZin9_CG10150 and ATZin9_CG10160 and ATZin9_CG10480 and ATZin9_CG10740 and ATZin9_CG11120 and AtCg00130) or (ATZin9_CG10150 and ATZin9_CG10160 and ATZin9_CG10600 and ATZin9_CG10610 and ATZin9_CG11120 and AtCg00130) or (ATZin9_CG10050 and ATZin9_CG10060 and ATZin9_CG10670 and ATZin9_CG10730 and ATZin9_CG11120 and AtCg00130) or (ATZin9_CG10050 and ATZin9_CG10060 and ATZin9_CG10660 and ATZin9_CG10740 and ATZin9_CG11120 and AtCg00130) or (ATZin9_CG10060 and ATZin9_CG10150 and ATZin9_CG10610 and ATZin9_CG10660 and ATZin9_CG11120 and AtCg00130) or (ATZin9_CG10060 and ATZin9_CG10150 and ATZin9_CG10600 and ATZin9_CG10670 and ATZin9_CG11120 and AtCg00130) or (ATZin9_CG10050 and ATZin9_CG10160 and ATZin9_CG10610 and ATZin9_CG10660 and ATZin9_CG11120 and AtCg00130) or (ATZin9_CG10050 and ATZin9_CG10160 and ATZin9_CG10600 and ATZin9_CG10670 and ATZin9_CG11120 and AtCg00130) or (ATZin9_CG10150 and ATZin9_CG10160 and ATZin9_CG10490 and ATZin9_CG10660 and ATZin9_CG11120 and AtCg00130) or (ATZin9_CG10150 and ATZin9_CG10160 and ATZin9_CG10480 and ATZin9_CG10670 and ATZin9_CG11120 and AtCg00130) or (ATZin9_CG10050 and ATZin9_CG10060 and ATZin9_CG10610 and ATZin9_CG10730 and ATZin9_CG11120 and AtCg00130) or (ATZin9_CG10050 and ATZin9_CG10060 and ATZin9_CG10600 and ATZin9_CG10740 and ATZin9_CG11120 and AtCg00130) or (ATZin9_CG10050 and ATZin9_CG10060 and ATZin9_CG10660 and ATZin9_CG10670 and ATZin9_CG11120 and AtCg00130) or (ATZin9_CG10060 and ATZin9_CG10150 and ATZin9_CG10490 and ATZin9_CG10730 and ATZin9_CG11120 and AtCg00130) or (ATZin9_CG10060 and ATZin9_CG10150 and ATZin9_CG10480 and ATZin9_CG10740 and ATZin9_CG11120 and AtCg00130) or (ATZin9_CG10050 and ATZin9_CG10160 and ATZin9_CG10490 and ATZin9_CG10730 and ATZin9_CG11120 and AtCg00130) or (ATZin9_CG10050 and ATZin9_CG10160 and ATZin9_CG10480 and ATZin9_CG10740 and ATZin9_CG11120 and AtCg00130) or (ATZin9_CG10060 and ATZin9_CG10150 and ATZin9_CG10600 and ATZin9_CG10610 and ATZin9_CG11120 and AtCg00130) or (ATZin9_CG10050 and ATZin9_CG10160 and ATZin9_CG10600 and ATZin9_CG10610 and ATZin9_CG11120 and AtCg00130) or (ATZin9_CG10150 and ATZin9_CG10160 and ATZin9_CG10490 and ATZin9_CG10600 and ATZin9_CG11120 and AtCg00130) or (ATZin9_CG10150 and ATZin9_CG10160 and ATZin9_CG10480 and ATZin9_CG10610 and ATZin9_CG11120 and AtCg00130) or (ATZin9_CG10050 and ATZin9_CG10060 and ATZin9_CG10610 and ATZin9_CG10660 and ATZin9_CG11120 and AtCg00130) or (ATZin9_CG10050 and ATZin9_CG10060 and ATZin9_CG10600 and ATZin9_CG10670 and ATZin9_CG11120 and AtCg00130) or (ATZin9_CG10060 and ATZin9_CG10150 and ATZin9_CG10490 and ATZin9_CG10660 and ATZin9_CG11120 and AtCg00130) or (ATZin9_CG10060 and ATZin9_CG10150 and ATZin9_CG10480 and ATZin9_CG10670 and ATZin9_CG11120 and AtCg00130) or (ATZin9_CG10050 and ATZin9_CG10160 and ATZin9_CG10490 and ATZin9_CG10660 and ATZin9_CG11120 and AtCg00130) or (ATZin9_CG10050 and ATZin9_CG10160 and ATZin9_CG10480 and ATZin9_CG10670 and ATZin9_CG11120 and AtCg00130) or (ATZin9_CG10050 and ATZin9_CG10060 and ATZin9_CG10490 and ATZin9_CG10730 and ATZin9_CG11120 and AtCg00130) or (ATZin9_CG10050 and ATZin9_CG10060 and ATZin9_CG10480 and ATZin9_CG10740 and ATZin9_CG11120 and AtCg00130) or (ATZin9_CG10050 and ATZin9_CG10060 and ATZin9_CG10600 and ATZin9_CG10610 and ATZin9_CG11120 and AtCg00130) or (ATZin9_CG10150 and ATZin9_CG10160 and ATZin9_CG10270 and ATZin9_CG10730 and ATZin9_CG11120 and AtCg00130) or (ATZin9_CG10150 and ATZin9_CG10160 and ATZin9_CG10260 and ATZin9_CG10740 and ATZin9_CG11120 and AtCg00130) or (ATZin9_CG10060 and ATZin9_CG10150 and ATZin9_CG10490 and ATZin9_CG10600 and ATZin9_CG11120 and AtCg00130) or (ATZin9_CG10060 and ATZin9_CG10150 and ATZin9_CG10480 and ATZin9_CG10610 and ATZin9_CG11120 and AtCg00130) or (ATZin9_CG10050 and ATZin9_CG10160 and ATZin9_CG10490 and ATZin9_CG10600 and ATZin9_CG11120 and AtCg00130) or (ATZin9_CG10050 and ATZin9_CG10160 and ATZin9_CG10480 and ATZin9_CG10610 and ATZin9_CG11120 and AtCg00130) or (ATZin9_CG10150 and ATZin9_CG10160 and ATZin9_CG10480 and ATZin9_CG10490 and ATZin9_CG11120 and AtCg00130) or (ATZin9_CG10050 and ATZin9_CG10060 and ATZin9_CG10490 and ATZin9_CG10660 and ATZin9_CG11120 and AtCg00130) or (ATZin9_CG10050 and ATZin9_CG10060 and ATZin9_CG10480 and ATZin9_CG10670 and ATZin9_CG11120 and AtCg00130) or (ATZin9_CG10150 and ATZin9_CG10160 and ATZin9_CG10270 and ATZin9_CG10660 and ATZin9_CG11120 and AtCg00130) or (ATZin9_CG10150 and ATZin9_CG10160 and ATZin9_CG10260 and ATZin9_CG10670 and ATZin9_CG11120 and AtCg00130) or (ATZin9_CG10060 and ATZin9_CG10150 and ATZin9_CG10270 and ATZin9_CG10730 and ATZin9_CG11120 and AtCg00130) or (ATZin9_CG10060 and ATZin9_CG10150 and ATZin9_CG10260 and ATZin9_CG10740 and ATZin9_CG11120 and AtCg00130) or (ATZin9_CG10050 and ATZin9_CG10160 and ATZin9_CG10270 and ATZin9_CG10730 and ATZin9_CG11120 and AtCg00130) or (ATZin9_CG10050 and ATZin9_CG10160 and ATZin9_CG10260 and ATZin9_CG10740 and ATZin9_CG11120 and AtCg00130) or (ATZin9_CG10050 and ATZin9_CG10060 and ATZin9_CG10490 and ATZin9_CG10600 and ATZin9_CG11120 and AtCg00130) or (ATZin9_CG10050 and ATZin9_CG10060 and ATZin9_CG10480 and ATZin9_CG10610 and ATZin9_CG11120 and AtCg00130) or (ATZin9_CG10150 and ATZin9_CG10160 and ATZin9_CG10270 and ATZin9_CG10600 and ATZin9_CG11120 and AtCg00130) or (ATZin9_CG10150 and ATZin9_CG10160 and ATZin9_CG10260 and ATZin9_CG10610 and ATZin9_CG11120 and AtCg00130) or (ATZin9_CG10060 and ATZin9_CG10150 and ATZin9_CG10480 and ATZin9_CG10490 and ATZin9_CG11120 and AtCg00130) or (ATZin9_CG10050 and ATZin9_CG10160 and ATZin9_CG10480 and ATZin9_CG10490 and ATZin9_CG11120 and AtCg00130) or (ATZin9_CG10060 and ATZin9_CG10150 and ATZin9_CG10270 and ATZin9_CG10660 and ATZin9_CG11120 and AtCg00130) or (ATZin9_CG10060 and ATZin9_CG10150 and ATZin9_CG10260 and ATZin9_CG10670 and ATZin9_CG11120 and AtCg00130) or (ATZin9_CG10050 and ATZin9_CG10160 and ATZin9_CG10270 and ATZin9_CG10660 and ATZin9_CG11120 and AtCg00130) or (ATZin9_CG10050 and ATZin9_CG10160 and ATZin9_CG10260 and ATZin9_CG10670 and ATZin9_CG11120 and AtCg00130) or (ATZin9_CG10050 and ATZin9_CG10060 and ATZin9_CG10270 and ATZin9_CG10730 and ATZin9_CG11120 and AtCg00130) or (ATZin9_CG10050 and ATZin9_CG10060 and ATZin9_CG10260 and ATZin9_CG10740 and ATZin9_CG11120 and AtCg00130) or (ATZin9_CG10060 and ATZin9_CG10150 and ATZin9_CG10270 and ATZin9_CG10600 and ATZin9_CG11120 and AtCg00130) or (ATZin9_CG10060 and ATZin9_CG10150 and ATZin9_CG10260 and ATZin9_CG10610 and ATZin9_CG11120 and AtCg00130) or (ATZin9_CG10050 and ATZin9_CG10160 and ATZin9_CG10270 and ATZin9_CG10600 and ATZin9_CG11120 and AtCg00130) or (ATZin9_CG10050 and ATZin9_CG10160 and ATZin9_CG10260 and ATZin9_CG10610 and ATZin9_CG11120 and AtCg00130) or (ATZin9_CG10050 and ATZin9_CG10060 and ATZin9_CG10480 and ATZin9_CG10490 and ATZin9_CG11120 and AtCg00130) or (ATZin9_CG10150 and ATZin9_CG10160 and ATZin9_CG10270 and ATZin9_CG10480 and ATZin9_CG11120 and AtCg00130) or (ATZin9_CG10150 and ATZin9_CG10160 and ATZin9_CG10260 and ATZin9_CG10490 and ATZin9_CG11120 and AtCg00130) or (ATZin9_CG10050 and ATZin9_CG10060 and ATZin9_CG10270 and ATZin9_CG10660 and ATZin9_CG11120 and AtCg00130) or (ATZin9_CG10050 and ATZin9_CG10060 and ATZin9_CG10260 and ATZin9_CG10670 and ATZin9_CG11120 and AtCg00130) or (ATZin9_CG10050 and ATZin9_CG10060 and ATZin9_CG10270 and ATZin9_CG10600 and ATZin9_CG11120 and AtCg00130) or (ATZin9_CG10050 and ATZin9_CG10060 and ATZin9_CG10260 and ATZin9_CG10610 and ATZin9_CG11120 and AtCg00130) or (ATZin9_CG10060 and ATZin9_CG10150 and ATZin9_CG10270 and ATZin9_CG10480 and ATZin9_CG11120 and AtCg00130) or (ATZin9_CG10060 and ATZin9_CG10150 and ATZin9_CG10260 and ATZin9_CG10490 and ATZin9_CG11120 and AtCg00130) or (ATZin9_CG10050 and ATZin9_CG10160 and ATZin9_CG10270 and ATZin9_CG10480 and ATZin9_CG11120 and AtCg00130) or (ATZin9_CG10050 and ATZin9_CG10160 and ATZin9_CG10260 and ATZin9_CG10490 and ATZin9_CG11120 and AtCg00130) or (ATZin9_CG10050 and ATZin9_CG10060 and ATZin9_CG10270 and ATZin9_CG10480 and ATZin9_CG11120 and AtCg00130) or (ATZin9_CG10050 and ATZin9_CG10060 and ATZin9_CG10260 and ATZin9_CG10490 and ATZin9_CG11120 and AtCg00130) or (ATZin9_CG10150 and ATZin9_CG10160 and ATZin9_CG10260 and ATZin9_CG10270 and ATZin9_CG11120 and AtCg00130) or (ATZin9_CG10060 and ATZin9_CG10150 and ATZin9_CG10260 and ATZin9_CG10270 and ATZin9_CG11120 and AtCg00130) or (ATZin9_CG10050 and ATZin9_CG10160 and ATZin9_CG10260 and ATZin9_CG10270 and ATZin9_CG11120 and AtCg00130) or (ATZin9_CG10050 and ATZin9_CG10060 and ATZin9_CG10260 and ATZin9_CG10270 and ATZin9_CG11120 and AtCg00130) or (ATZin9_CG10730 and ATZin9_CG10740 and ATZin9_CG11110 and ATZin9_CG11120 and ATZin9_CG11130 and AtCg00130)
   Rhea 13065, 13066; KEGG R00086; MetaNetX MNXR153054